# Cardiolipin Biosynthesis CL(12:0/12:0/12:0/i-16:0) (SMP0188948)

Organism: Homo sapiens
Category: Metabolite Pathway / Metabolic

## Description
Cardiolipin (CL) is an important component of the inner mitochondrial membrane where it constitutes about 20% of the total lipid composition. It is essential for the optimal function of numerous enzymes that are involved in mitochondrial energy metabolism (Wikipedia). Cardiolipin biosynthesis occurs mainly in the mitochondria, but there also exists an alternative synthesis route for CDP-diacylglycerol that takes place in the endoplasmic reticulum. This second route may supplement this pathway. All membrane-localized enzymes are coloured dark green in the image. First, dihydroxyacetone phosphate (or glycerone phosphate) from glycolysis is used by the cytosolic enzyme glycerol-3-phosphate dehydrogenase [NAD(+)] to synthesize sn-glycerol 3-phosphate. Second, the mitochondrial outer membrane enzyme glycerol-3-phosphate acyltransferase esterifies an acyl-group to the sn-1 position of sn-glycerol 3-phosphate to form 1-acyl-sn-glycerol 3-phosphate (lysophosphatidic acid or LPA). Third, the enzyme 1-acyl-sn-glycerol-3-phosphate acyltransferase converts LPA into phosphatidic acid (PA or 1,2-diacyl-sn-glycerol 3-phosphate) by esterifying an acyl-group to the sn-2 position of the glycerol backbone. PA is then transferred to the inner mitochondrial membrane to continue cardiolipin synthesis. Fourth, magnesium-dependent phosphatidate cytidylyltransferase catalyzes the conversion of PA into CDP-diacylglycerol. Fifth, CDP-diacylglycerol--glycerol-3-phosphate 3-phosphatidyltransferase synthesizes phosphatidylglycerophosphate (PGP). Sixth, phosphatidylglycerophosphatase and protein-tyrosine phosphatase dephosphorylates PGP to form phosphatidylglycerol (PG). Last, cardiolipin synthase catalyzes the synthesis of cardiolipin by transferring a phosphatidyl group from a second CDP-diacylglycerol to PG. It requires a divalent metal cation cofactor.

## Reactions among these elements
1. Dihydroxyacetone phosphate + NADH => Glycerol 3-phosphate + NAD; enzyme: Glycerol-3-phosphate dehydrogenase [NAD(+)], cytoplasmic (GPD1)
2. Lauroyl-CoA + Glycerol 3-phosphate => Coenzyme A + LysoPA(12:0/0:0); enzyme: Glycerol-3-phosphate acyltransferase (GPAM), glycerol-3-phosphate acyltransferase
3. LysoPA(12:0/0:0) + Lauroyl-CoA => Coenzyme A + PA(12:0/12:0); enzyme: 1-Acyl-sn-glycerol-3-phosphate acyltransferase epsilon

## Proteins
Glycerol-3-phosphate dehydrogenase [NAD(+)], cytoplasmic (GPD1, P21695); 1-Acyl-sn-glycerol-3-phosphate acyltransferase epsilon (AGPAT5, Q9NUQ2); Phosphatidate cytidylyltransferase 2 (CDS2, O95674); CDP-diacylglycerol--glycerol-3-phosphate 3-phosphatidyltransferase, mitochondrial (PGS1, Q32NB8); Phosphatidylglycerophosphatase and protein-tyrosine phosphatase 1 (PTPMT1, Q8WUK0); Cardiolipin synthase (CRLS1, Q9UJA2); Glycerol-3-phosphate acyltransferase

## Genes in the diagram
GPAM

## Metabolites
CDP-DG(12:0/12:0); Coenzyme A; Cytidine monophosphate; Cytidine triphosphate; Dihydroxyacetone phosphate; Glycerol 3-phosphate; Hydrogen Ion; Lauroyl-CoA; LysoPA(12:0/0:0); NAD; NADH; PA(12:0/12:0); PG(16:0/16:0); PGP(12:0/12:0); Phosphate; Pyrophosphate; Water

## References
PMID 16678169, PMID 21173190, PMID 22409430, PMID 18238778, PMID 16460752, PMID 24549054, PMID 7772607, PMID 14702039, PMID 17974005